A KEGG organism pathway
Organism: Bacillus haikouensis (Prokaryotes > Bacteria > Bacilli > Bacillus)
Genes are placed on KEGG's reference pathway by orthology. The organism may not use every step.

[Reaction sequence 1]
1. ADP => dADP. dADP + Thioredoxin disulfide + H2O <=> Thioredoxin + ADP (R02017, EC 1.17.4.1). Catalysed by ribonucleoside-diphosphate reductase alpha chain: KJK41_07920; ribonucleoside-diphosphate reductase beta chain: KJK41_07925.
2. dADP <=> dATP. ATP + dADP <=> ADP + dATP (R01137, EC 2.7.4.6). Catalysed by nucleoside-diphosphate kinase: ndk (KJK41_14300).
3. New starting compound: GDP => dGDP. dGDP + Thioredoxin disulfide + H2O <=> GDP + Thioredoxin (R02019, EC 1.17.4.1). Catalysed by ribonucleoside-diphosphate reductase alpha chain: KJK41_07920; ribonucleoside-diphosphate reductase beta chain: KJK41_07925.
4. dGDP <=> dGTP. ATP + dGDP <=> ADP + dGTP (R01857, EC 2.7.4.6). Catalysed by nucleoside-diphosphate kinase: ndk.
5. New starting compound: CDP => dCDP. dCDP + Thioredoxin disulfide + H2O <=> Thioredoxin + CDP (R02024, EC 1.17.4.1). Catalysed by ribonucleoside-diphosphate reductase alpha chain: KJK41_07920; ribonucleoside-diphosphate reductase beta chain: KJK41_07925.
6. dCDP <=> dCTP. ATP + dCDP <=> ADP + dCTP (R02326, EC 2.7.4.6). Catalysed by nucleoside-diphosphate kinase: ndk.
7. New starting compound: UDP <=> dUDP. dUDP + Thioredoxin disulfide + H2O <=> Thioredoxin + UDP (R02018, EC 1.17.4.1). Catalysed by ribonucleoside-diphosphate reductase alpha chain: KJK41_07920; ribonucleoside-diphosphate reductase beta chain: KJK41_07925.
8. dUDP <=> dUTP. ATP + dUDP <=> ADP + dUTP (R02331, EC 2.7.4.6). Catalysed by nucleoside-diphosphate kinase: ndk.

[Reaction sequence 2]
1. IMP => Xanthosine 5'-phosphate. IMP + NAD+ + H2O <=> Xanthosine 5'-phosphate + NADH + H+ (R01130, EC 1.1.1.205). Catalysed by IMP dehydrogenase: guaB (KJK41_00080).
2. Xanthosine 5'-phosphate => GMP. ATP + Xanthosine 5'-phosphate + Ammonia <=> AMP + Diphosphate + GMP (R01230, EC 6.3.5.2). Catalysed by GMP synthase (glutamine-hydrolysing): guaA (KJK41_01675). Alternatively: ATP + Xanthosine 5'-phosphate + L-Glutamine + H2O <=> AMP + Diphosphate + GMP + L-Glutamate (R01231, EC 6.3.5.2). Catalysed by GMP synthase (glutamine-hydrolysing): guaA.
3. GMP <=> GDP. ATP + GMP <=> ADP + GDP (R00332, EC 2.7.4.8). Catalysed by guanylate kinase: gmk (KJK41_08950).
4. GDP <=> GTP. ATP + GDP <=> ADP + GTP (R00330, EC 2.7.4.6). Catalysed by nucleoside-diphosphate kinase: ndk.

[Reaction sequence 3]
1. UMP <=> UDP. ATP + UMP <=> ADP + UDP (R00158, EC 2.7.4.22). Catalysed by uridylate kinase: pyrH (KJK41_09365).
2. UDP <=> UTP. ATP + UDP <=> ADP + UTP (R00156, EC 2.7.4.6). Catalysed by nucleoside-diphosphate kinase: ndk.
3. UTP => CTP. ATP + UTP + Ammonia <=> ADP + Orthophosphate + CTP (R00571, EC 6.3.4.2). Catalysed by CTP synthase: KJK41_20950. Alternatively: ATP + UTP + L-Glutamine + H2O <=> ADP + Orthophosphate + CTP + L-Glutamate (R00573, EC 6.3.4.2). Catalysed by CTP synthase: KJK41_20950.
4. CTP <=> CDP. ATP + CDP <=> ADP + CTP (R00570, EC 2.7.4.6). Catalysed by nucleoside-diphosphate kinase: ndk.

[Reaction sequence 4]
1. IMP => N6-(1,2-Dicarboxyethyl)-AMP. GTP + IMP + L-Aspartate <=> GDP + Orthophosphate + N6-(1,2-Dicarboxyethyl)-AMP (R01135, EC 6.3.4.4). Catalysed by adenylosuccinate synthase: KJK41_21850.
2. N6-(1,2-Dicarboxyethyl)-AMP => AMP. N6-(1,2-Dicarboxyethyl)-AMP <=> Fumarate + AMP (R01083, EC 4.3.2.2). Catalysed by adenylosuccinate lyase: purB (KJK41_01740).
3. AMP <=> ADP. ATP + AMP <=> 2 ADP (R00127, EC 2.7.4.3). Catalysed by adenylate kinase: KJK41_00840.
4. ADP <=> ATP. ATP + NDP <=> ADP + Nucleoside triphosphate (R00331, EC 2.7.4.6). Catalysed by nucleoside-diphosphate kinase: ndk.

[Reaction sequence 5 (genes listed for only part of it)]
1. UDP <=> dUDP. Reaction R02018 (KJK41_07920, KJK41_07925), as in step 7 of reaction sequence 1.
2. dUDP <=> dUTP. Reaction R02331 (ndk), as in step 8 of reaction sequence 1.
3. dUTP => dUMP. Reaction R02100. No gene is listed for this step.
4. dUMP => dTMP. dUMP + 5,10-Methylenetetrahydrofolate <=> Dihydrofolate + dTMP (R02101, EC 2.1.1.45). Catalysed by thymidylate synthase: KJK41_13835.
5. dTMP => dTDP. ATP + dTMP <=> ADP + dTDP (R02094, EC 2.7.4.9). Catalysed by dTMP kinase: tmk (KJK41_00220).
6. dTDP <=> dTTP. ATP + dTDP <=> ADP + dTTP (R02093, EC 2.7.4.6). Catalysed by nucleoside-diphosphate kinase: ndk.

[Further reactions]
- Adenosine => Inosine. Adenosine + H2O <=> Inosine + Ammonia (R01560, EC 3.5.4.4). Catalysed by adenosine deaminase: KJK41_04610; purine-nucleoside/S-methyl-5'-thioadenosine phosphorylase / adenosine deaminase: pgeF (KJK41_08830).
- Inosine <=> Hypoxanthine. Inosine + Orthophosphate <=> Hypoxanthine + alpha-D-Ribose 1-phosphate (R01863, EC 2.4.2.1). Catalysed by purine-nucleoside phosphorylase: KJK41_14650; purine-nucleoside phosphorylase: deoD (KJK41_13690); purine-nucleoside/S-methyl-5'-thioadenosine phosphorylase / adenosine deaminase: pgeF.
- Guanosine <=> Guanine. Guanosine + Orthophosphate <=> Guanine + alpha-D-Ribose 1-phosphate (R02147, EC 2.4.2.1). Catalysed by purine-nucleoside phosphorylase: KJK41_14650; purine-nucleoside phosphorylase: deoD; purine-nucleoside/S-methyl-5'-thioadenosine phosphorylase / adenosine deaminase: pgeF.
- Adenine <=> AMP. AMP + Diphosphate <=> Adenine + 5-Phospho-alpha-D-ribose 1-diphosphate (R00190, EC 2.4.2.7). Catalysed by adenine phosphoribosyltransferase: KJK41_16030.
- Adenine => Hypoxanthine. Adenine + H2O <=> Hypoxanthine + Ammonia (R01244, EC 3.5.4.2). Catalysed by adenine deaminase: KJK41_01795.
- Hypoxanthine => IMP. IMP + Diphosphate <=> Hypoxanthine + 5-Phospho-alpha-D-ribose 1-diphosphate (R01132, EC 2.4.2.8). Catalysed by hypoxanthine phosphoribosyltransferase: hpt (KJK41_00430).
- GMP => IMP. IMP + Ammonia + NADP+ <=> GMP + NADPH + H+ (R01134, EC 1.7.1.7). Catalysed by GMP reductase: guaC (KJK41_18555).
- Deoxyguanosine => dGMP. ATP + Deoxyguanosine <=> ADP + dGMP (R01967, EC 2.7.1.113). Catalysed by deoxyguanosine kinase: KJK41_00120.
- Deoxyguanosine <=> Guanine. Deoxyguanosine + Orthophosphate <=> Guanine + 2-Deoxy-D-ribose 1-phosphate (R01969, EC 2.4.2.1). Catalysed by purine-nucleoside phosphorylase: KJK41_14650; purine-nucleoside phosphorylase: deoD.
- Guanine => GMP. GMP + Diphosphate <=> Guanine + 5-Phospho-alpha-D-ribose 1-diphosphate (R01229, EC 2.4.2.22, 2.4.2.8). Catalysed by hypoxanthine phosphoribosyltransferase: hpt; xanthine phosphoribosyltransferase: KJK41_11255.
- dGMP <=> dGDP. ATP + dGMP <=> ADP + dGDP (R02090, EC 2.7.4.8). Catalysed by guanylate kinase: gmk.
- Uracil => UMP. UMP + Diphosphate <=> Uracil + 5-Phospho-alpha-D-ribose 1-diphosphate (R00966, EC 2.4.2.9). Catalysed by uracil phosphoribosyltransferase: upp (KJK41_20840); pyrimidine operon attenuation protein / uracil phosphoribosyltransferase: pyrR (KJK41_08880).
- Uridine => UMP. ATP + Uridine <=> ADP + UMP (R00964, EC 2.7.1.48). Catalysed by uridine kinase: KJK41_10390, KJK41_12265, udk (KJK41_15855).
- Uridine => UMP. GTP + Uridine <=> GDP + UMP (R00968, EC 2.7.1.48). Catalysed by uridine kinase: KJK41_10390, KJK41_12265, udk.
- Uridine => Uracil. Uridine + H2O <=> Uracil + D-Ribose (R01080, EC 3.2.2.3). Catalysed by pyrimidine-specific ribonucleoside hydrolase: KJK41_04075; inosine/uridine nucleosidase: KJK41_01530.
- Uridine <=> Uracil. Uridine + Orthophosphate <=> Uracil + alpha-D-Ribose 1-phosphate (R01876, EC 2.4.2.2). Catalysed by pyrimidine-nucleoside phosphorylase: KJK41_14645.
- Cytidine => CMP. ATP + Cytidine <=> ADP + CMP (R00513, EC 2.7.1.48). Catalysed by uridine kinase: KJK41_10390, KJK41_12265, udk.
- CMP <=> CDP. ATP + CMP <=> ADP + CDP (R00512, EC 2.7.4.25). Catalysed by CMP/dCMP kinase: cmk (KJK41_14395).
- Cytidine => CMP. GTP + Cytidine <=> GDP + CMP (R00517, EC 2.7.1.48). Catalysed by uridine kinase: KJK41_10390, KJK41_12265, udk.
- Cytidine => Uridine. Cytidine + H2O <=> Uridine + Ammonia (R01878, EC 3.5.4.5). Catalysed by cytidine deaminase: KJK41_04040, KJK41_15500.
- Cytidine => Cytosine. Cytidine + H2O <=> Cytosine + D-Ribose (R02137, EC 3.2.2.8). Catalysed by pyrimidine-specific ribonucleoside hydrolase: KJK41_04075.
- Cytidine <=> Cytosine. Cytidine + Orthophosphate <=> Cytosine + alpha-D-Ribose 1-phosphate (R02296, EC 2.4.2.2). Catalysed by pyrimidine-nucleoside phosphorylase: KJK41_14645.
- dCMP => dUMP. dCMP + H2O <=> dUMP + Ammonia (R01663, EC 3.5.4.12). Catalysed by dCMP deaminase: KJK41_15690.
- dUMP => dUDP. ATP + dUMP <=> ADP + dUDP (R02098, EC 2.7.4.9). Catalysed by dTMP kinase: tmk.
- Deoxyuridine => dUMP. ATP + Deoxyuridine <=> ADP + dUMP (R02099, EC 2.7.1.21). Catalysed by thymidine kinase: KJK41_20905.
- Deoxycytidine => dCMP. ATP + Deoxycytidine <=> ADP + dCMP (R01666, EC 2.7.1.74). Catalysed by deoxyadenosine/deoxycytidine kinase: KJK41_00115.
- dCMP <=> dCDP. ATP + dCMP <=> ADP + dCDP (R01665, EC 2.7.4.25). Catalysed by CMP/dCMP kinase: cmk.
- Deoxycytidine => Deoxyuridine. Deoxycytidine + H2O <=> Deoxyuridine + Ammonia (R02485, EC 3.5.4.5). Catalysed by cytidine deaminase: KJK41_04040, KJK41_15500.
- Thymidine => dTMP. ATP + Thymidine <=> ADP + dTMP (R01567, EC 2.7.1.21). Catalysed by thymidine kinase: KJK41_20905.
- Thymidine <=> Thymine. Thymidine + Orthophosphate <=> Thymine + 2-Deoxy-D-ribose 1-phosphate (R01570, EC 2.4.2.2). Catalysed by pyrimidine-nucleoside phosphorylase: KJK41_14645.
- dTTP => dTMP. dTTP + H2O <=> dTMP + Diphosphate (R11323, EC 3.6.1.-). Catalysed by nucleoside triphosphate pyrophosphatase: maf (KJK41_16235).
- Inosine => Hypoxanthine. Inosine + H2O <=> Hypoxanthine + D-Ribose (R01770, EC 3.2.2.1, 3.2.2.2). Catalysed by purine nucleosidase: KJK41_03595, KJK41_10600; inosine/uridine nucleosidase: KJK41_01530.
- Adenosine => Adenine. Adenosine + H2O <=> Adenine + D-Ribose (R01245, EC 3.2.2.1). Catalysed by purine nucleosidase: KJK41_03595, KJK41_10600.
- Adenosine <=> Adenine. Adenosine + Orthophosphate <=> Adenine + alpha-D-Ribose 1-phosphate (R01561, EC 2.4.2.1). Catalysed by purine-nucleoside phosphorylase: KJK41_14650; purine-nucleoside phosphorylase: deoD; purine-nucleoside/S-methyl-5'-thioadenosine phosphorylase / adenosine deaminase: pgeF.
- Xanthine => Xanthosine 5'-phosphate. Xanthosine 5'-phosphate + Diphosphate <=> Xanthine + 5-Phospho-alpha-D-ribose 1-diphosphate (R02142, EC 2.4.2.22, 2.4.2.8). Catalysed by hypoxanthine phosphoribosyltransferase: hpt; xanthine phosphoribosyltransferase: KJK41_11255.
- Xanthosine => Xanthine. Xanthosine + H2O <=> Xanthine + D-Ribose (R02143, EC 3.2.2.1). Catalysed by purine nucleosidase: KJK41_03595, KJK41_10600.
- Xanthosine <=> Xanthine. Xanthosine + Orthophosphate <=> Xanthine + alpha-D-Ribose 1-phosphate (R02297, EC 2.4.2.1). Catalysed by purine-nucleoside phosphorylase: KJK41_14650; purine-nucleoside phosphorylase: deoD.
- UTP => UMP. UTP + H2O <=> UMP + Diphosphate (R00662, EC 3.6.1.-). Catalysed by nucleoside triphosphate pyrophosphatase: maf.
- CTP => CMP. CTP + H2O <=> CMP + Diphosphate (R00515, EC 3.6.1.-). Catalysed by nucleoside triphosphate pyrophosphatase: maf.
- Guanosine => Guanine. Guanosine + H2O <=> Guanine + D-Ribose (R01677, EC 3.2.2.1). Catalysed by purine nucleosidase: KJK41_03595, KJK41_10600.
- XTP => Xanthosine 5'-phosphate. XTP + H2O <=> Xanthosine 5'-phosphate + Diphosphate (R02720, EC 3.6.1.66). Catalysed by XTP/dITP diphosphohydrolase: KJK41_16425.
- dIDP <=> dITP. ATP + dIDP <=> ADP + dITP (R03530, EC 2.7.4.6). Catalysed by nucleoside-diphosphate kinase: ndk.
- dITP => 2'-Deoxyinosine 5'-phosphate. dITP + H2O <=> 2'-Deoxyinosine 5'-phosphate + Diphosphate (R03531, EC 3.6.1.66). Catalysed by XTP/dITP diphosphohydrolase: KJK41_16425.
- Deoxyinosine <=> Hypoxanthine. Deoxyinosine + Orthophosphate <=> Hypoxanthine + 2-Deoxy-D-ribose 1-phosphate (R02748, EC 2.4.2.1). Catalysed by purine-nucleoside phosphorylase: KJK41_14650; purine-nucleoside phosphorylase: deoD.
- XTP => XDP. XTP + H2O <=> XDP + Orthophosphate (R12589, EC 3.6.1.73). Catalysed by inosine/xanthosine triphosphatase: KJK41_17125.
- ITP => IDP. ITP + H2O <=> IDP + Orthophosphate (R00719, EC 3.6.1.73). Catalysed by inosine/xanthosine triphosphatase: KJK41_17125.
- IDP <=> ITP. ATP + IDP <=> ADP + ITP (R00722, EC 2.7.4.6). Catalysed by nucleoside-diphosphate kinase: ndk.
- dAMP <=> dADP. ATP + dAMP <=> ADP + dADP (R01547, EC 2.7.4.3). Catalysed by adenylate kinase: KJK41_00840.
- Deoxyadenosine => dAMP. ATP + Deoxyadenosine <=> ADP + dAMP (R02089, EC 2.7.1.76). Catalysed by deoxyadenosine/deoxycytidine kinase: KJK41_00115.
- Deoxyadenosine => Deoxyinosine. Deoxyadenosine + H2O <=> Deoxyinosine + Ammonia (R02556, EC 3.5.4.4). Catalysed by adenosine deaminase: KJK41_04610.
- Deoxyadenosine <=> Adenine. Deoxyadenosine + Orthophosphate <=> Adenine + 2-Deoxy-D-ribose 1-phosphate (R02557, EC 2.4.2.1). Catalysed by purine-nucleoside phosphorylase: KJK41_14650; purine-nucleoside phosphorylase: deoD.

The pathway described above: Nucleotide metabolism - Bacillus haikouensis
KEGG pathway bhai01232
Class: Pathway map

[Modules complete in this genome]
- Adenine ribonucleotide biosynthesis, IMP => ADP,ATP (M00049)
- Guanine ribonucleotide biosynthesis, IMP => GDP,GTP (M00050)
- Pyrimidine ribonucleotide biosynthesis, UMP => UDP/UTP,CDP/CTP (M00052)
- Deoxyribonucleotide biosynthesis, ADP/GDP/CDP/UDP => dATP/dGTP/dCTP/dUTP (M00053)
